Exchange and demand reactions in an organism or community that the file does not name
Subsystem of ModelinRefCondition_uaagmda_c (bgoli/cbmpy-dev), a genome-scale metabolic model of an organism or community that the file does not name. It holds 61 reactions.

Boundary reactions, cytosol, both ways: DNA; Cyanophycin (multi-Larginyl-poli [L--aspartic acid]) polimer (n); Growing PHB granule; N1-(alpha-D-ribosyl)-5,6-dimethylbenzimidazole.

Boundary reactions, extracellular space, both ways: Phosphate; Fe3+; potassium; Sulfate; H2O; Cu2+; Fe2+; magnesium; Bicarbonate; O2; Sodium; Mn2+; Molybdate; Nitrate; nickel; Calcium; Co2+; H+; Zinc.

Boundary reactions, extracellular space, leaves the system: L-Alanine; L-Glutamate; L-Lysine; Glycine; Ammonium; L-Malate; Succinate; Spermidine; L-Histidine; Cyanate; H2; Pyruvate; L-Leucine; Acetate; Citrate; L-Serine; L-Glutamine; butane-2,3-diol; Putrescine; L-Arginine; D-Glucose; Fumarate; L-Proline; Ethanol; Urea; D-Fructose; CO2; Carbon monoxide; Sucrose; 2-Oxoglutarate; 2-(beta-D-Glucosyl)-sn-glycerol.

Boundary reactions, cytosol, leaves the system: Undecaprenyl-diphospho-N-acetylmuramoyl-(N-acetylglucosamine)-L-ala-D-glu-meso-2,6-diaminopimeloyl-D-ala-D-ala; Glycogen; 5-Methylthio-5-deoxy-D-ribulose 1-phosphate; PHB granule; DNA 5-methylcytosine; Cyanophycin (multi-Larginyl-poli [L--aspartic acid]) polimer (n+2).

Boundary reactions, extracellular space, enters the system: Photon.